One subsystem of Pseudomonas_citronellolis_P3B5_SEED_model (roschlec/phdproject), a genome-scale metabolic model of Pseudomonas citronellolis: 3 reactions and 2 genes.
The model file names no subsystems; reactions are grouped by the subsystem or pathway that their identifiers have in BiGG, VMH, KEGG or MetaCyc, so a group may be only a fragment of its pathway.

reaction | equation | compartment | EC | gene rule | PMID
rxn07261 | CMP + 2 H+ + Plasmenylethanolamine <=> CDPethanolamine + 1-Alkenyl-2-acylglycerol | cytosol_0 | 2.7.8.1 | fig|53408.12.peg.1222 | -
CDPethanolamine 1 alkyl 2 acylglycerol ethanolaminephosphotransferase | CDPethanolamine + 1-Alkyl-2-acylglycerol <=> CMP + 2 H+ + 1-Alkyl-2-acylglycerophosphoethanolamine | cytosol_0 | 2.7.8.1 | fig|53408.12.peg.1222 | -
Acetyl-CoA:1-alkyl-sn-glycero-3-phosphate 2-O-acetyltransferase | Acetyl-CoA + 1-Alkyl-sn-glycero-3-phosphate <=> CoA + 2-Acetyl-1-alkyl-sn-glycero-3-phosphate | cytosol_0 | 2.3.1.105 | fig|53408.12.peg.1590 | -

Subsystem: Ether lipid metabolism